Pathway: Flagellar assembly - Rhodococcus sp. B7740
KEGG pathway rhb02040
Organism: Rhodococcus sp. B7740 (Prokaryotes > Bacteria > Actinomycetota > Rhodococcus)
The steps and any description are KEGG's general ones. This genome's genes are matched to them by orthology.
Class: Cellular Processes > Cell motility

[Genes]
- NY08_5120: amino acid ABC transporter, permease protein [K02424]
- NY08_1238: RNA polymerase sigma factor RpoD [K03086]
